Polycyclic aromatic hydrocarbon degradation in Campylobacter jejuni (strain RM1221)
Subsystem of Path2Models BMID000000141950, a genome-scale metabolic model of Campylobacter jejuni (strain RM1221). It holds 5 reactions and 2 genes.
The model assigns no subsystems; reactions are grouped by the KEGG pathway of their KEGG reaction, so a group may be only a fragment of its pathway. Arrows are two-way because the pipeline did not curate directions.

- 1-phenanthrol + CH3-R ⇌ L-argininium(1+) + 1-methoxyphenanthrene in the intracellular. R05657 (EC 2.1.1.-), encoded by CJE1635.
- CH3-R + 1-Hydroxy-6-methoxypyrene ⇌ 1,6-Dimethoxypyrene + L-argininium(1+) in the intracellular. R09180 (EC 2.1.1.-), encoded by CJE1635.
- H(+) + S-adenosyl-L-homocysteine + 1-Methoxypyrene ⇌ S-adenosyl-L-methionine + 1-Hydroxypyrene in the intracellular. R09177 (EC 2.1.1.-), encoded by CJE1635.
- 2 H(+) + 3,4-dihydroxyfluorene ⇌ (+)-(3S,4R)-3,4-dihydroxy-3,4-dihydrofluorene in the intracellular. R07804 (EC 1.3.1.-), encoded by CJE0412.
- 2 H(+) + 3-carboxy-cis,cis-muconate(3-) ⇌ 3,4-dihydroxybenzoate + dioxygen in the intracellular. Protocatechuate:oxygen 3,4-oxidoreductase (decyclizing) (EC 1.13.11.3), no gene assigned.

Genes: CJE1635, CJE0412